Lactobacillus reuteri strain 117r (Tjmoutinho/Lactobacillus): alpha-Linolenic acid metabolism
Organism: Limosilactobacillus reuteri
3 reactions and 1 gene.
The model file names no subsystems; reactions are grouped by the subsystem or pathway that their identifiers have in BiGG, VMH, KEGG or MetaCyc, so a group may be only a fragment of its pathway.

1. rxn07680 (rxn07680_c), EC 1.1.1.211, 1.1.1.35
   NAD + 3-Hydroxy-OPC8-CoA <=> NADH + H+ + 3-Oxo-OPC8-CoA  (cytosol)
   Genes: 1598_._324_._peg_._1272

2. rxn07688 (rxn07688_c), EC 1.1.1.211, 1.1.1.35
   NAD + 3-Hydroxy-OPC4-CoA <=> NADH + H+ + 3-Oxo-OPC4-CoA  (cytosol)
   Genes: 1598_._324_._peg_._1272

3. rxn07684 (rxn07684_c), EC 1.1.1.211, 1.1.1.35
   NAD + 3-Hydroxy-OPC6-CoA <=> NADH + H+ + 3-Oxo-OPC6-CoA  (cytosol)
   Genes: 1598_._324_._peg_._1272